One subsystem of E3M17 (sirno/niche_expansion_data), a genome-scale metabolic model of an organism or community that the file does not name: 26 reactions and 49 genes.
The model file names no subsystems; reactions are grouped by the subsystem or pathway that their identifiers have in BiGG, VMH, KEGG or MetaCyc, so a group may be only a fragment of its pathway.

reaction | equation | compartment | EC | gene rule | PMID
ATP synthase (four protons for one ATP) (periplasm) | ADP [cytosol] + Phosphate [cytosol] + 4 H+ [periplasm] => ATP [cytosol] + 3 H+ [cytosol] + H2O [cytosol] | several | 3.6.3.14 | (SEED_fig_6666666_289144_peg_2116 and SEED_fig_6666666_289144_peg_2117 and SEED_fig_6666666_289144_peg_2118) or (SEED_fig_6666666_289144_peg_2112 and SEED_fig_6666666_289144_peg_2113 and SEED_fig_6666666_289144_peg_2114 and SEED_fig_6666666_289144_peg_2115 and SEED_fig_6666666_289144_peg_2116 and SEED_fig_6666666_289144_peg_2117 and SEED_fig_6666666_289144_peg_2118 and SEED_fig_6666666_289144_peg_2119) | -
Calcium transport via ABC system | ATP [cytosol] + H2O [cytosol] + Calcium [extracellular space] => ADP [cytosol] + Calcium [cytosol] + H+ [cytosol] + Phosphate [cytosol] | several | 3.6.3.8 | - | -
Cytochrome oxidase bd (ubiquinol-8: 2 protons) (periplasm) | 2 H+ [cytosol] + 0.5 O2 [cytosol] + Ubiquinol-8 [cytosol] => H2O [cytosol] + Ubiquinone-8 [cytosol] + 2 H+ [periplasm] | several | - | SEED_fig_6666666_289144_peg_1656 and SEED_fig_6666666_289144_peg_1657 | -
Formate dehydrogenase (quinone-8: 2 protons) | Formate [cytosol] + 3 H+ [cytosol] + Ubiquinone-8 [cytosol] => CO2 [cytosol] + Ubiquinol-8 [cytosol] + 2 H+ [extracellular space] | several | 1.2.2.1 | SEED_fig_6666666_289144_peg_764 | -
Formate Dehydrogenase (menaquinone-8: 2 protons) | Formate [cytosol] + 3 H+ [cytosol] + Menaquinone 8 [cytosol] => CO2 [cytosol] + Menaquinol 8 [cytosol] + 2 H+ [extracellular space] | several | 1.2.2.1 | SEED_fig_6666666_289144_peg_764 | -
Formate dehydrogenase (quinone-8) (periplasm) | 2 H+ [cytosol] + Ubiquinone-8 [cytosol] + Formate [periplasm] => Ubiquinol-8 [cytosol] + CO2 [periplasm] + H+ [periplasm] | several | - | SEED_fig_6666666_289144_peg_764 | -
Formate dehydrogenase (quinone-8) (periplasm) | 2 H+ [cytosol] + Ubiquinone-8 [cytosol] + Formate [periplasm] => CO2 [cytosol] + Ubiquinol-8 [cytosol] + H+ [periplasm] | several | 1.2.2.1 | SEED_fig_6666666_289144_peg_764 | -
Formate Dehydrogenase (menaquinone-8) (periplasm) | 2 H+ [cytosol] + Menaquinone 8 [cytosol] + Formate [periplasm] => Menaquinol 8 [cytosol] + CO2 [periplasm] + H+ [periplasm] | several | - | SEED_fig_6666666_289144_peg_764 | -
Formate Dehydrogenase (menaquinone-8) (periplasm) | 2 H+ [cytosol] + Menaquinone 8 [cytosol] + Formate [periplasm] => CO2 [cytosol] + Menaquinol 8 [cytosol] + H+ [periplasm] | several | 1.2.2.1 | SEED_fig_6666666_289144_peg_764 | -
Glycerol-3-phosphate dehydrogenase (ubiquinone-8) | Glycerol 3-phosphate + Ubiquinone-8 => Dihydroxyacetone phosphate + Ubiquinol-8 | cytosol | - | SEED_fig_6666666_289144_peg_2526 or SEED_fig_6666666_289144_peg_3422 | -
Glycerol-3-phosphate dehydrogenase (menaquinone-8) | Glycerol 3-phosphate + Menaquinone 8 => Dihydroxyacetone phosphate + Menaquinol 8 | cytosol | - | SEED_fig_6666666_289144_peg_3422 | -
Glucose dehydrogenase (ubiquinone-8 as acceptor) (periplasm) | Ubiquinone-8 [cytosol] + D-Glucose [periplasm] + H2O [periplasm] => Ubiquinol-8 [cytosol] + D-Gluconate [periplasm] + H+ [periplasm] | several | - | SEED_fig_6666666_289144_peg_3829 or SEED_fig_6666666_289144_peg_737 | -
NADH dehydrogenase (menaquinone-8 & 0 protons) | H+ + Menaquinone 8 + NADH => Menaquinol 8 + NAD+ | cytosol | - | SEED_fig_6666666_289144_peg_1958 | -
NADPH Quinone Reductase (Ubiquinone-8) | H+ + NADPH + Ubiquinone-8 => NADP+ + Ubiquinol-8 | cytosol | - | SEED_fig_6666666_289144_peg_1232 | -
NADPH Quinone Reductase (Menaquinone-8) | H+ + Menaquinone 8 + NADPH => Menaquinol 8 + NADP+ | cytosol | - | SEED_fig_6666666_289144_peg_1958 | -
NAD transhydrogenase | NAD+ + NADPH => NADH + NADP+ | cytosol | 1.6.1.3 | SEED_fig_6666666_289144_peg_1576 or SEED_fig_6666666_289144_peg_352 or (SEED_fig_6666666_289144_peg_3693 and SEED_fig_6666666_289144_peg_3695) or (SEED_fig_6666666_289144_peg_1604 and SEED_fig_6666666_289144_peg_1605 and SEED_fig_6666666_289144_peg_1606) | -
Nitrite Reductase (NADH) | 5 H+ + 3 NADH + Nitrite => 2 H2O + 3 NAD+ + Ammonium | cytosol | 1.7.1.4 | SEED_fig_6666666_289144_peg_1864 or SEED_fig_6666666_289144_peg_761 or SEED_fig_6666666_289144_peg_762 or (SEED_fig_6666666_289144_peg_761 and SEED_fig_6666666_289144_peg_762) | -
QRr | H+ + NADPH + Ubiquinone => NADP+ + Ubiquinol | cytosol | - | SEED_fig_6666666_289144_peg_3902 | -
Succinate dehydrogenase (irreversible) | Ubiquinone-8 + Succinate => Fumarate + Ubiquinol-8 | cytosol | - | SEED_fig_6666666_289144_peg_4042 and SEED_fig_6666666_289144_peg_4043 and SEED_fig_6666666_289144_peg_4044 and SEED_fig_6666666_289144_peg_4045 | -
NAD(P) transhydrogenase | NADH [cytosol] + NADP+ [cytosol] + 2 H+ [extracellular space] => 2 H+ [cytosol] + NAD+ [cytosol] + NADPH [cytosol] | several | 1.6.1.1 | SEED_fig_6666666_289144_peg_3693 and SEED_fig_6666666_289144_peg_3695 | -
NAD(P) transhydrogenase (periplasm) | NADH [cytosol] + NADP+ [cytosol] + 2 H+ [periplasm] => 2 H+ [cytosol] + NAD+ [cytosol] + NADPH [cytosol] | several | 1.6.1.1 | SEED_fig_6666666_289144_peg_3693 and SEED_fig_6666666_289144_peg_3695 | -
Thioredoxin reductase (NADPH) | H+ + NADPH + Oxidized thioredoxin => NADP+ + Reduced thioredoxin | cytosol | 1.8.1.9 | SEED_fig_6666666_289144_peg_1447 or SEED_fig_6666666_289144_peg_2510 or SEED_fig_6666666_289144_peg_3316 or SEED_fig_6666666_289144_peg_422 or SEED_fig_6666666_289144_peg_4316 or SEED_fig_6666666_289144_peg_912 or (SEED_fig_6666666_289144_peg_1447 and SEED_fig_6666666_289144_peg_2430) or (SEED_fig_6666666_289144_peg_1447 and SEED_fig_6666666_289144_peg_2510) | -
CYO1b | 0.5 O2 + 2 Ferrocytochrome c C42H53FeN8O6S2 => H2O + 2 Ferricytochrome c | cytosol | - | (SEED_fig_6666666_289144_peg_683 and SEED_fig_6666666_289144_peg_684 and SEED_fig_6666666_289144_peg_686) or (SEED_fig_6666666_289144_peg_683 and SEED_fig_6666666_289144_peg_684 and SEED_fig_6666666_289144_peg_685 and SEED_fig_6666666_289144_peg_686) or (SEED_fig_6666666_289144_peg_73 and SEED_fig_6666666_289144_peg_74 and SEED_fig_6666666_289144_peg_75 and SEED_fig_6666666_289144_peg_76) | -
CYO1 KT | 2 H+ [cytosol] + Ubiquinol-8 [cytosol] + 2 Ferricytochrome c [cytosol] => Ubiquinone-8 [cytosol] + 2 H+ [periplasm] + 2 Ferrocytochrome c C42H53FeN8O6S2 [cytosol] | several | - | SEED_fig_6666666_289144_peg_1114 and SEED_fig_6666666_289144_peg_1115 | -
Glycerol-3-phosphate dehydrogenase (demethylmenaquinone-8) | 2-Demethylmenaquinone 8 + Glycerol 3-phosphate => 2-Demethylmenaquinol 8 + Dihydroxyacetone phosphate | cytosol | 1.1.99.5 | SEED_fig_6666666_289144_peg_3422 | -
Trimethylamine N-oxide reductase (demethylmenaquinol 8) | 2-Demethylmenaquinol 8 [cytosol] + H+ [extracellular space] + Trimethylamine N-oxide [extracellular space] => 2-Demethylmenaquinone 8 [cytosol] + H2O [extracellular space] + Trimethylamine [extracellular space] | several | - | - | -

Genes: SEED_fig_6666666_289144_peg_2116, SEED_fig_6666666_289144_peg_2117, SEED_fig_6666666_289144_peg_2118, SEED_fig_6666666_289144_peg_2112, SEED_fig_6666666_289144_peg_2113, SEED_fig_6666666_289144_peg_2114, SEED_fig_6666666_289144_peg_2115, SEED_fig_6666666_289144_peg_2119, SEED_fig_6666666_289144_peg_683, SEED_fig_6666666_289144_peg_684, SEED_fig_6666666_289144_peg_686, SEED_fig_6666666_289144_peg_685, SEED_fig_6666666_289144_peg_73, SEED_fig_6666666_289144_peg_74, SEED_fig_6666666_289144_peg_75, SEED_fig_6666666_289144_peg_76, SEED_fig_6666666_289144_peg_1114, SEED_fig_6666666_289144_peg_1115, SEED_fig_6666666_289144_peg_1656, SEED_fig_6666666_289144_peg_1657, SEED_fig_6666666_289144_peg_764, SEED_fig_6666666_289144_peg_2526, SEED_fig_6666666_289144_peg_3422, SEED_fig_6666666_289144_peg_3829, SEED_fig_6666666_289144_peg_737, SEED_fig_6666666_289144_peg_1958, SEED_fig_6666666_289144_peg_1232, SEED_fig_6666666_289144_peg_1576, SEED_fig_6666666_289144_peg_352, SEED_fig_6666666_289144_peg_3693, SEED_fig_6666666_289144_peg_3695, SEED_fig_6666666_289144_peg_1604, SEED_fig_6666666_289144_peg_1605, SEED_fig_6666666_289144_peg_1606, SEED_fig_6666666_289144_peg_1864, SEED_fig_6666666_289144_peg_761, SEED_fig_6666666_289144_peg_762, SEED_fig_6666666_289144_peg_3902, SEED_fig_6666666_289144_peg_4042, SEED_fig_6666666_289144_peg_4043, SEED_fig_6666666_289144_peg_4044, SEED_fig_6666666_289144_peg_4045, SEED_fig_6666666_289144_peg_1447, SEED_fig_6666666_289144_peg_2510, SEED_fig_6666666_289144_peg_3316, SEED_fig_6666666_289144_peg_422, SEED_fig_6666666_289144_peg_4316, SEED_fig_6666666_289144_peg_912, SEED_fig_6666666_289144_peg_2430

Subsystem: Oxidative Phosphorylation